One subsystem of AGORA2 Aeromonas hydrophila SNUFPC A8, a genome-scale metabolic model of Aeromonas hydrophila SNUFPC A8, version 2.01: 3 reactions and 8 genes.

- Geranyl diphosphate + Water <-> (3R)-Linalool + Diphosphate in the cytosol. geranyl-diphosphate diphosphate-lyase [(3R)-linalool-forming], encoded by AH8_RS0110155 or WP_010635987.1.
- Water + Nicotinamide adenine dinucleotide + trans-Citral <-> Geranic acid + 2 proton + Nicotinamide adenine dinucleotide - reduced in the cytosol. geranial:NAD+ oxidoreductase, encoded by AH8_RS0100110 or WP_016350519.1 or WP_017407978.1 or AH8_RS0111160.
- 3-Hydroxy-5-methylhex-4-enoyl-CoA + Nicotinamide adenine dinucleotide <-> 5-Methyl-3-oxo-4-hexenoyl-CoA + proton + Nicotinamide adenine dinucleotide - reduced in the cytosol. 3-hydroxy-5-methylhex-4-enoyl-CoA:NAD+ oxidoreductase, encoded by AH8_RS0120300 or AH8_RS0102390.

Genes: AH8_RS0110155, WP_010635987.1, AH8_RS0100110, WP_016350519.1, WP_017407978.1, AH8_RS0111160, AH8_RS0120300, AH8_RS0102390

Subsystem: Geraniol degradation